1681.0 (lanl/friendlyNets): Peptidoglycan biosynthesis
Organism: Bifidobacterium bifidum
8 reactions and 7 genes.
The model file names no subsystems; reactions are grouped by the subsystem or pathway that their identifiers have in BiGG, VMH, KEGG or MetaCyc, so a group may be only a fragment of its pathway.

- L-Lysine + UDP-N-acetylmuramoyl-L-alanyl-D-glutamate + ATP => UDP-N-acetylmuramoyl-L-alanyl-D-glutamyl-L-lysine + ADP + Phosphate + H+ in the cytosol. UDP-N-acetylmuramoyl-L-alanyl-D-glutamate:L-lysine gamma-ligase (ADP-forming) (EC 6.3.2.7), encoded by WP_053824926.1.
- Ala-Ala + UDP-N-acetylmuramoyl-L-alanyl-gamma-D-glutamyl-L-lysine + ATP => ADP + Phosphate + H+ + UDPMurAc(oyl-L-Ala-D-gamma-Glu-L-Lys-D-Ala-D-Ala) in the cytosol. UDP-N-acetylmuramoyl-L-alanyl-D-glutamyl-L-lysine:alanyl-D-alanine (EC 6.3.2.10), encoded by WP_053825274.1.
- Undecaprenylphosphate + UDPMurAc(oyl-L-Ala-D-gamma-Glu-L-Lys-D-Ala-D-Ala) <=> MurAc(oyl-L-Ala-D-gamma-Glu-L-Lys-D-Ala-D-Ala)-diphospho- undecaprenol + UMP in the cytosol. UDPMurAc(oyl-L-Ala-D-gamma-Glu-L-Lys-D-Ala-D-Ala):undecaprenyl-phosphate phospho-N-acetylmuramoyl-pentapeptide-transferase (EC 2.7.8.13), encoded by WP_003817007.1.
- UDP-N-acetylmuramoyl-L-alanyl-D-glutamyl-6-carboxy-L-lysyl-D-alanyl- D-alanine + Undecaprenylphosphate <=> UMP + Undecaprenyl-diphospho-N-acetylmuramoyl-L-alanyl-D-glutamyl-meso-2-6-diaminopimeloyl-D-alanyl-D-alanine in the cytosol. UDP-N-acetylmuramoyl-L-alanyl-gamma-D-glutamyl-meso-2,6-diaminopimeloyl-D-alanyl-D-alanine:undecaprenyl-phosphate phospho-N-acetylmuramoyl-pentapeptide-transferase (EC 2.7.8.13), encoded by WP_003817007.1.
- UDP-N-acetylglucosamine + Undecaprenyl-diphospho-N-acetylmuramoyl-L-alanyl-D-glutamyl-meso-2-6-diaminopimeloyl-D-alanyl-D-alanine <=> UDP + Undecaprenyl-diphospho-N-acetylmuramoyl--N-acetylglucosamine-L-ala-D-glu-meso-2-6-diaminopimeloyl-D-ala-D-ala in the cytosol. UDP-N-acetyl-D-glucosamine:undecaprenyl-diphospho-N-acetylmuramoyl-L-alanyl-gamma-D-glutamyl-meso-2,6-diaminopimeloyl-D-alanyl-D-alanine 4-beta-N-acetylglucosaminlytransferase (EC 2.4.1.227), encoded by WP_053824929.1.
- UDP-N-acetylglucosamine + MurAc(oyl-L-Ala-D-gamma-Glu-L-Lys-D-Ala-D-Ala)-diphospho- undecaprenol <=> UDP + Undecaprenyl-diphospho-N-acetylmuramoyl-(N-acetylglucosamine)-L-alanyl-gamma-D-glutamyl-L-lysyl-D-alanyl-D-alanine in the cytosol. UDP-N-acetyl-D-glucosamine:N-acetyl-alpha-D-muramyl(oyl-L-Ala-gamma-D-Glu-L-Lys-D-Ala-D-Ala)-diphosphoundecaprenol 4-beta-N-acetylglucosaminlytransferase (EC 2.4.1.227), encoded by WP_053824929.1.
- Undecaprenyl-diphospho-N-acetylmuramoyl-(N-acetylglucosamine)-L-alanyl-gamma-D-glutamyl-L-lysyl-D-alanyl-D-alanine + ATP + NH3 => Undecaprenyl-diphospho-N-acetylmuramoyl-(N-acetylglucosamine)-L-alanyl-D-isoglutaminyl-L-lysyl-D-alanyl-D-alanine + ADP + Phosphate + H+ in the cytosol. Undecaprenyl-diphospho-N-acetylmuramoyl-(N-acetylglucosamine)-L-alanyl-gamma-D-glutamyl-L-lysyl-D-alanyl-D-alanine:ammonia ligase (ADP-forming) (EC 6.3.5.-), encoded by WP_003812280.1 or WP_029414618.1.
- H2O + Bactoprenyl diphosphate => Phosphate + 2 H+ + Undecaprenylphosphate in the cytosol. Undecaprenyl-diphosphate phosphohydrolase (EC 3.6.1.27), encoded by WP_003813246.1.

Genes: WP_053824929.1, WP_003817007.1, WP_053824926.1, WP_003812280.1, WP_029414618.1, WP_053825274.1, WP_003813246.1